Atrazine degradation in Lactiplantibacillus plantarum ZJ316
Subsystem of Lactobacillus plantarum ZJ316 (Tjmoutinho/Lactobacillus), a genome-scale metabolic model of Lactiplantibacillus plantarum ZJ316. It holds 4 reactions and 3 genes.
The model file names no subsystems; reactions are grouped by the subsystem or pathway that their identifiers have in BiGG, VMH, KEGG or MetaCyc, so a group may be only a fragment of its pathway.

1. rxn04779, EC 3.5.4.-
   H2O + H+ + Cyromazine <-> NH3 + N-Cyclopropylammeline  (cytosol)
   Genes: 1284663_._3_._peg_._2103

2. rxn04780, EC 3.5.4.-
   H2O + H+ + N-Cyclopropylammeline <-> NH3 + N-Cyclopropylammelide  (cytosol)
   Genes: 1284663_._3_._peg_._2103

3. rxn04781, EC 3.5.4.-
   H2O + H+ + N-Cyclopropylammelide <-> Cyanuric acid + Cyclopropylamine  (cytosol)
   Genes: 1284663_._3_._peg_._2103

4. biuret amidohydrolase, EC 3.5.1.84
   H2O + Biuret <-> NH3 + Allophanate  (cytosol)
   Genes: 1284663_._3_._peg_._2125 or 1284663_._3_._peg_._2756

Genes: 1284663_._3_._peg_._2103, 1284663_._3_._peg_._2125, 1284663_._3_._peg_._2756